Organism: Escherichia coli (strain ATCC 55124 / KO11)
Category: Metabolite Pathway / Metabolic

## Description
Phospholipids are membrane components in E. coli. The major phospholipids of E. coli are phosphatidylethanolamine, phosphatidylglycerol, and cardiolipin. All phospholipids contain sn-glycerol-3-phosphate esterified with fatty acids at the sn-1 and sn-2 positions. The reaction starts from a glycerone phosphate (dihydroxyacetone phosphate) produced in glycolysis. The glycerone phosphate is transformed into an sn-glycerol 3-phosphate (glycerol 3 phosphate) by NADPH-driven glycerol-3-phosphate dehydrogenase. sn-Glycerol 3-phosphate is transformed to a 1-acyl-sn-glycerol 3-phosphate (lysophosphatidic acid). This can be achieved by an sn-glycerol-3-phosphate acyltransferase that interacts either with a long-chain acyl-CoA or with an acyl-[acp]. The 1-acyl-sn-glycerol 3-phosphate is transformed into a 1,2-diacyl-sn-glycerol 3-phosphate (phosphatidic acid) through a 1-acylglycerol-3-phosphate O-acyltransferase. This compound is then converted into a CPD-diacylglycerol through a CTP phosphatidate cytididyltransferase. CPD-diacylglycerol can be transformed either into an L-1-phosphatidylserine or an L-1-phosphatidylglycerol-phosphate through a phosphatidylserine synthase or a phosphatidylglycerophosphate synthase, respectively. The L-1-phosphatidylserine transforms into L-1-phosphatidylethanolamine through a phosphatidylserine decarboxylase. On the other hand, L-1-phosphatidylglycerol-phosphate gets transformed into an L-1-phosphatidyl-glycerol through a phosphatidylglycerophosphatase. These 2 products combine to produce a cardiolipin and an ethanolamine. The L-1 phosphatidyl-glycerol can also interact with cardiolipin synthase resulting in a glycerol and a cardiolipin.

## References
PMID 8041620, PMID 9278503, PMID 16738553, PMID 10074094, PMID 6251087, PMID 6997313, PMID 1557036, PMID 2995358, PMID 2002065, PMID 9205837, PMID 3042771, PMID 7610040, PMID 3003065, PMID 8195097, PMID 9097040, PMID 2846511, PMID 8940025

Pathway: Phospholipid Biosynthesis CL(14:0/16:0/14:0/16:0) (SMP0593001)